AGORA2 Mycobacterium abscessus M172: Tryptophan metabolism
Organism: Mycobacterium abscessus M172
9 reactions and 25 genes.
Reactions are grouped by the subsystem they have in other AGORA2 strains.

reaction | equation | compartment | EC | gene rule | PMID
Acetyl Coenzyme A C-Acetyltransferase | 2 Acetyl-CoA ⇌ Acetoacetyl-CoA + CoA | cytoplasm | 2.3.1.9 | UUK_RS0118605 or UUK_RS0118540 or UUK_RS0114065 or UUK_RS0111420 or UUK_RS0116045 or UUK_RS0122545 or UUK_RS0119205 or UUK_RS0120620 or UUK_RS0109200 or UUK_RS0109665 or UUK_RS0119745 or UUK_RS0119205 or UUK_RS0120620 or UUK_RS0109200 or UUK_RS0111420 or UUK_RS0116045 or UUK_RS0119745 or UUK_RS0119640 or UUK_RS0109665 or UUK_RS0107350 or UUK_RS0112635 | -
anthranilate synthase | chorismate + L-glutamine → anthranilate + L-glutamate + H+ + Pyruvate | cytoplasm | 4.1.3.27 | 1162286.3.419_1.peg or 1162286.3.5172_2.peg | -
anthranilate phosphoribosyltransferase | anthranilate + 5-Phospho-alpha-D-ribose 1-diphosphate → Diphosphate + N-(5-Phospho-D-ribosyl)anthranilate | cytoplasm | 2.4.2.18 | 1162286.3.2589_5.peg | -
phosphoribosylanthranilate isomerase | N-(5-Phospho-D-ribosyl)anthranilate ⇌ 1-(2-Carboxyphenylamino)-1-deoxy-D-ribulose 5-phosphate | cytoplasm | 5.3.1.24 | 1162286.3.428_7.peg | -
indole-3-glycerol-phosphate synthase | 1-(2-Carboxyphenylamino)-1-deoxy-D-ribulose 5-phosphate + H+ → C-(3-Indolyl)-glycerol 3-phosphate + CO2 + H2O | cytoplasm | 4.1.1.48 | 1162286.3.417_9.peg | -
tryptophan synthase (indoleglycerol phosphate) | C-(3-Indolyl)-glycerol 3-phosphate + L-serine → Glyceraldehyde 3-phosphate + H2O + L-tryptophan | cytoplasm | 4.2.1.20 | 1162286.3.415_10.peg or 1162286.3.416_11.peg | -
(1S,2R)-1-C-(indol-3-yl)glycerol 3-phosphate | C-(3-Indolyl)-glycerol 3-phosphate ⇌ Glyceraldehyde 3-phosphate + Indole | cytoplasm | 4.2.1.20 | UUK_RS0102070 and UUK_RS0102075 | -
tryptophan synthase (indole) | Indole + L-serine → H2O + L-tryptophan | cytoplasm | 4.2.1.122, 4.2.1.20 | UUK_RS0102070 and UUK_RS0102075 | -
anthranilate synthase 2 | chorismate + Ammonium → anthranilate + H2O + H+ + Pyruvate | cytoplasm | 4.1.3.27 | UUK_RS0102090 and UUK_RS0126205 | -